CoA synthesis in Escherichia coli O104 H4 str C236 11
Subsystem of AGORA2 Escherichia coli O104 H4 str C236 11, a genome-scale metabolic model of Escherichia coli O104 H4 str C236 11, version 2.01. It holds 13 reactions and 11 genes.

reaction | equation | compartment | EC | gene rule | PMID
r0578: ATP:Pantothenate 4-Phosphotransferase | ATP + pantetheine <=> ADP + H+ + Pantetheine 4-phosphate | cytosol | 2.7.1.33 | 1048256.3.5003_7.peg | -
PTPAT: Phosphopantetheine Adenylyltransferase (Ec 2.7.7.3) | ATP + H+ + Pantetheine 4-phosphate => Dephospho-CoA + Diphosphate | cytosol | - | 1048256.3.4600_15.peg | -
DPCOAK: Dephospho Coenzyme A Kinase | ATP + Dephospho-CoA => ADP + CoA + H+ | cytosol | 2.7.1.24 | 1048256.3.432_12.peg | -
2DHPL: 2 dehydropantoate formaldehyde lyase 3 methyl 2 oxobutanoate forming | 2-Dehydropantoate <=> 3-methyl-2-oxobutanoate + formaldehyde | cytosol | - | EUBG_RS0127235 | -
MOHMT: 3-methyl-2-oxobutanoate hydroxymethyltransferase | 3-methyl-2-oxobutanoate + H2O + 5,10-Methylenetetrahydrofolate => 2-Dehydropantoate + 5,6,7,8-Tetrahydrofolate | cytosol | 2.1.2.11 | 1048256.3.463.peg | -
DPR: 2-dehydropantoate 2-reductase | 2-Dehydropantoate + H+ + NADPH => NADP+ + (R)-Pantoate | cytosol | 1.1.1.169 | 1048256.3.779.peg | -
PANTS: pantothenate synthase | beta-alanine + ATP + (R)-Pantoate => AMP + H+ + (R)-Pantothenate + Diphosphate | cytosol | 6.3.2.1 | 1048256.3.462.peg | -
PNTK: Pantothenate Kinase | ATP + (R)-Pantothenate => D-4-Phosphopantothenate + ADP + H+ | cytosol | 2.7.1.33 | 1048256.3.5003_7.peg | -
PPNCL3: Phosphopantothenate-Cysteine Ligase | D-4-Phosphopantothenate + ATP + L-cysteine => N-((R)-4-Phosphopantothenoyl)-L-cysteine + AMP + H+ + Diphosphate | cytosol | 6.3.2.-, 6.3.2.5 | EUBG_RS03530 | -
PPCDC: Phosphopantothenoylcysteine Decarboxylase | N-((R)-4-Phosphopantothenoyl)-L-cysteine + H+ => CO2 + Pantetheine 4-phosphate | cytosol | 4.1.1.36 | 1048256.3.4605.peg | -
r0671: (R)-4-Phosphopantothenate:L-Cysteine Ligase Ec:6.3.2.5 | D-4-Phosphopantothenate + CTP + L-cysteine => N-((R)-4-Phosphopantothenoyl)-L-cysteine + CMP + H+ + Diphosphate | cytosol | 6.3.2.5 | 1048256.3.4605.peg | -
ACPS1: acyl-carrier protein synthase | apoprotein + CoA => acyl carrier protein + H+ + adenosine 3,5-bismonophosphate(4-) | cytosol | 2.7.8.7 | EUBG_RS09275 | -
ACPpds: [acyl-carrier-protein] phosphodiesterase | acyl carrier protein + H2O => apoprotein + H+ + Pantetheine 4-phosphate | cytosol | 3.1.4.14 | EUBG_RS21680 | -

Genes: EUBG_RS0127235, EUBG_RS09275, EUBG_RS21680, 1048256.3.432_12.peg, 1048256.3.779.peg, 1048256.3.463.peg, 1048256.3.462.peg, 1048256.3.5003_7.peg, 1048256.3.4605.peg, EUBG_RS03530, 1048256.3.4600_15.peg